Cardiolipin Biosynthesis CL(i-15:0/i-15:0/21:0/a-21:0) (PW599744)

Organism: Bos taurus
Category: Metabolic
Propagated by homology from PW451168

Reactions among these elements:
1. Dihydroxyacetone phosphate + NADH => Glycerol 3-phosphate + NAD; catalyst: Glycerol-3-phosphate dehydrogenase [NAD(+)], cytoplasmic (GPD1)
2. Isopentadecanoyl-CoA + Glycerol 3-phosphate => Coenzyme A + LysoPA(i-15:0/0:0); catalyst: Glycerol-3-phosphate acyltransferase

Proteins:
Glycerol-3-phosphate dehydrogenase [NAD(+)], cytoplasmic (GPD1, Q5EA88); Glycerol-3-phosphate dehydrogenase [NAD(+)], cytoplasmic (GPD1, Q2HJE6); Phosphatidate cytidylyltransferase 2 (CDS2, A0JNC1); CDP-diacylglycerol--glycerol-3-phosphate 3-phosphatidyltransferase, mitochondrial (PGS1, Q2KJ28); Glycerol-3-phosphate acyltransferase; 1-Acyl-sn-glycerol-3-phosphate acyltransferase epsilon; Phosphatidylglycerophosphatase and protein-tyrosine phosphatase 1; Cardiolipin synthase

Genes in the diagram:
GPAM, AGPAT4, PTPMT1, CRLS1

Metabolites:
CDP-DG(i-15:0/i-15:0); Coenzyme A; Cytidine monophosphate; Cytidine triphosphate; Dihydroxyacetone phosphate; Glycerol 3-phosphate; Hydrogen Ion; Isopentadecanoyl-CoA; LysoPA(i-15:0/0:0); NAD; NADH; PA(i-15:0/i-15:0); PG(16:0/16:0); Phosphate; Pyrophosphate; Water

Summary:
Cardiolipin (CL) is an important component of the inner mitochondrial membrane where it constitutes about 20% of the total lipid composition. It is essential for the optimal function of numerous enzymes that are involved in mitochondrial energy metabolism (Wikipedia). Cardiolipin biosynthesis occurs mainly in the mitochondria, but there also exists an alternative synthesis route for CDP-diacylglycerol that takes place in the endoplasmic reticulum. This second route may supplement this pathway. All membrane-localized enzymes are coloured dark green in the image. First, dihydroxyacetone phosphate (or glycerone phosphate) from glycolysis is used by the cytosolic enzyme glycerol-3-phosphate dehydrogenase [NAD(+)] to synthesize sn-glycerol 3-phosphate. Second, the mitochondrial outer membrane enzyme glycerol-3-phosphate acyltransferase esterifies an acyl-group to the sn-1 position of sn-glycerol 3-phosphate to form 1-acyl-sn-glycerol 3-phosphate (lysophosphatidic acid or LPA). Third, the enzyme 1-acyl-sn-glycerol-3-phosphate acyltransferase converts LPA into phosphatidic acid (PA or 1,2-diacyl-sn-glycerol 3-phosphate) by esterifying an acyl-group to the sn-2 position of the glycerol backbone. PA is then transferred to the inner mitochondrial membrane to continue cardiolipin synthesis. Fourth, magnesium-dependent phosphatidate cytidylyltransferase catalyzes the conversion of PA into CDP-diacylglycerol. Fifth, CDP-diacylglycerol--glycerol-3-phosphate 3-phosphatidyltransferase synthesizes phosphatidylglycerophosphate (PGP). Sixth, phosphatidylglycerophosphatase and protein-tyrosine phosphatase dephosphorylates PGP to form phosphatidylglycerol (PG). Last, cardiolipin synthase catalyzes the synthesis of cardiolipin by transferring a phosphatidyl group from a second CDP-diacylglycerol to PG. It requires a divalent metal cation cofactor.